Path2Models BMID000000141187: Reactions with no subsystem (part 4 of 4)
Organism: Synechococcus sp. (strain CC9902)
590 reactions and 324 genes.

reaction | equation | compartment | EC | gene rule | PMID
MNXR2015_i | diphosphate(3-) + AMP + linoleoyl-CoA(4-) <-> CoA + linoleate + ATP | intracellular | 6.2.1.3 | MetaCyc_GJCI_670_MONOMER | -
RXN66-483 | a 2-methyl branched 2,3,4-saturated fatty acid: + CoA + ATP <-> a 2-methyl branched 2,3,4-saturated fatty acyl-CoA: + diphosphate(3-) + AMP | intracellular | - | MetaCyc_GJCI_670_MONOMER | -
MNXR1994_i | caprate + CoA + ATP <-> diphosphate(3-) + AMP + decanoyl-CoA | intracellular | 6.2.1.3 | MetaCyc_GJCI_670_MONOMER | -
MNXR24306_i | a polycistronic tRNA precursor <-> a polycistronic tRNA precursor + a tRNA precursor with a 5' extension and a long 3' trailer | intracellular | 3.1.26.12 | - | -
MNXR61744_i | H2O + a protein with N-terminal methionine <-> L-methionine zwitterion + a peptide | intracellular | 3.4.11.18 | MetaCyc_GJCI_1730_MONOMER | -
MNXR61742_i | protein polypeptide chain <-> a peptide | intracellular | 3.4.11.15, 3.4.11.20, 3.4.11.21, 3.4.11.3, 3.4.11.6, 3.4.18.1, 3.4.21.-, 3.4.21.1, 3.4.21.10, 3.4.21.100, 3.4.21.102, 3.4.21.103, 3.4.21.106, 3.4.21.107, 3.4.21.108, 3.4.21.109, 3.4.21.112, 3.4.21.117, 3.4.21.118, 3.4.21.12, 3.4.21.19, 3.4.21.2, 3.4.21.20, 3.4.21.25, 3.4.21.26, 3.4.21.3, 3.4.21.34, 3.4.21.35, 3.4.21.36, 3.4.21.37, 3.4.21.39, 3.4.21.4, 3.4.21.48, 3.4.21.49, 3.4.21.50, 3.4.21.53, 3.4.21.57, 3.4.21.59, 3.4.21.61, 3.4.21.62, 3.4.21.63, 3.4.21.64, 3.4.21.65, 3.4.21.66, 3.4.21.67, 3.4.21.70, 3.4.21.71, 3.4.21.76, 3.4.21.78, 3.4.21.79, 3.4.21.80, 3.4.21.81, 3.4.21.82, 3.4.21.90, 3.4.21.91, 3.4.21.92, 3.4.21.93, 3.4.21.94, 3.4.21.96, 3.4.21.97, 3.4.21.99, 3.4.22.1, 3.4.22.10, 3.4.22.15, 3.4.22.16, 3.4.22.2, 3.4.22.25, 3.4.22.27, 3.4.22.3, 3.4.22.30, 3.4.22.31, 3.4.22.32, 3.4.22.33, 3.4.22.34, 3.4.22.35, 3.4.22.37, 3.4.22.38, 3.4.22.39, 3.4.22.41, 3.4.22.42, 3.4.22.43, 3.4.22.44, 3.4.22.46, 3.4.22.47, 3.4.22.48, 3.4.22.50, 3.4.22.51, 3.4.22.52, 3.4.22.6, 3.4.22.67, 3.4.22.7, 3.4.22.8, 3.4.23.1, 3.4.23.12, 3.4.23.16, 3.4.23.18, 3.4.23.19, 3.4.23.2, 3.4.23.20, 3.4.23.21, 3.4.23.22, 3.4.23.23, 3.4.23.24, 3.4.23.25, 3.4.23.26, 3.4.23.28, 3.4.23.29, 3.4.23.3, 3.4.23.30, 3.4.23.31, 3.4.23.32, 3.4.23.34, 3.4.23.40, 3.4.23.41, 3.4.23.42, 3.4.23.44, 3.4.23.47, 3.4.23.49, 3.4.23.5, 3.4.24.1, 3.4.24.11, 3.4.24.12, 3.4.24.15, 3.4.24.17, 3.4.24.18, 3.4.24.20, 3.4.24.21, 3.4.24.22, 3.4.24.23, 3.4.24.24, 3.4.24.25, 3.4.24.26, 3.4.24.27, 3.4.24.28, 3.4.24.29, 3.4.24.30, 3.4.24.31, 3.4.24.33, 3.4.24.34, 3.4.24.35, 3.4.24.36, 3.4.24.37, 3.4.24.38, 3.4.24.39, 3.4.24.40, 3.4.24.41, 3.4.24.42, 3.4.24.43, 3.4.24.44, 3.4.24.45, 3.4.24.46, 3.4.24.47, 3.4.24.48, 3.4.24.49, 3.4.24.50, 3.4.24.51, 3.4.24.52, 3.4.24.53, 3.4.24.54, 3.4.24.6, 3.4.24.60, 3.4.24.61, 3.4.24.62, 3.4.24.63, 3.4.24.65, 3.4.24.66, 3.4.24.67, 3.4.24.69, 3.4.24.72, 3.4.24.73, 3.4.24.74, 3.4.24.78, 3.4.24.81, 3.4.24.83, 3.4.24.85, 3.4.25.1, 5.3.4.1 | MetaCyc_GJCI_1672_MONOMER or MetaCyc_GJCI_63_MONOMER or MetaCyc_GJCI_1069_MONOMER or MetaCyc_GJCI_1563_MONOMER or MetaCyc_GJCI_1564_MONOMER or MetaCyc_GJCI_1190_MONOMER or MetaCyc_GJCI_1876_MONOMER | -
MNXR61739_i | H2O + a peptide <-> an L-amino acid + a peptide | intracellular | 3.4.11.1, 3.4.11.14, 3.4.11.16, 3.4.11.9, 3.4.16.5, 3.4.17.1, 3.4.17.18, 3.4.17.19 | MetaCyc_GJCI_507_MONOMER or MetaCyc_GJCI_766_MONOMER or MetaCyc_GJCI_569_MONOMER or MetaCyc_GJCI_1701_MONOMER | -
MNXR61741_i | H2O + protein polypeptide chain <-> an L-amino acid + a peptide | intracellular | 3.4.11.-, 3.4.11.13, 3.4.11.22, 3.4.11.23 | MetaCyc_GJCI_766_MONOMER | -
MNXR61958_i | 5-L-glutamyl amino acid + a peptide <-> a (5-L-glutamyl)-L-peptide + an L-amino acid | intracellular | 2.3.2.2 | MetaCyc_GJCI_808_MONOMER | -
MNXR61786_i | H2O + a peptide with a leader sequence <-> a leader sequence + a peptide | intracellular | 3.4.21.89 | MetaCyc_GJCI_1349_MONOMER | -
MNXR61806_i | H2O + peptidoglycan <-> N-acetylmuramate + a peptide | intracellular | 3.4.24.32, 3.5.1.28 | MetaCyc_GJCI_1114_MONOMER or MetaCyc_GJCI_1336_MONOMER | -
MNXR61783_i | oligopeptide <-> a peptide | intracellular | 3.4.21.83, 3.4.24.16, 3.4.24.70 | MetaCyc_GJCI_942_MONOMER or MetaCyc_GJCI_1672_MONOMER | -
MNXR61809_i | H2O + a O-sialoglycoprotein <-> a peptide | intracellular | 3.4.24.57 | MetaCyc_GJCI_1744_MONOMER | -
MNXR61807_i | H2O + protein polypeptide chain <-> a peptide | intracellular | 3.4.24.-, 3.4.24.55, 3.4.24.76, 3.4.24.77 | MetaCyc_GJCI_1672_MONOMER | -
MNXR62049_i | nitrite + ferricytochrome <-> nitrate + ferrocytochrome | intracellular | 1.9.6.1 | MetaCyc_GJCI_2308_MONOMER | -
MNXR52426_i | 2 H(+) + nitrite + H2O + a menaquinone <-> 2 H(+) + nitrate + a menaquinol | intracellular | 1.7.5.1 | MetaCyc_GJCI_2308_MONOMER | -
MNXR63934_i | protoporphyrinogen(2-) + 3 a menaquinone <-> 3 a menaquinol + Protoporphyrin | intracellular | 1.3.5.3 | - | -
MNXR52112_i | succinate(2-) + a menaquinone <-> a menaquinol + fumarate(2-) | intracellular | 1.3.5.4 | MetaCyc_GJCI_594_MONOMER | -
MNXR52452_i | a menaquinol + oxaloacetate <-> a menaquinone + (S)-malate | intracellular | 1.1.5.4 | - | -
MNXR37177_i | a quinone + (S)-malate <-> a quinol + oxaloacetate | intracellular | 1.1.5.4 | MetaCyc_GJCI_1600_MONOMER | -
MNXR61478_i | H2O + oxaloacetate + propanoyl-CoA <-> H(+) + CoA + (2S,3S)-2-methylcitrate(3-) | intracellular | 2.3.3.5 | MetaCyc_GJCI_281_MONOMER | -
MNXR22505_i | L-canavanine + fumarate(2-) <-> canavaninosuccinate | intracellular | 4.3.2.1 | MetaCyc_GJCI_13_MONOMER | -
MNXR20243_i | O-phosphonato-L-homoserine(2-) + L-cysteine zwitterion <-> L-cystathionine dizwitterion + phosphate | intracellular | 2.5.1.- | MetaCyc_GJCI_675_MONOMER | -
MNXR61980_i | CoA + O-succinyl-L-homoserinate(1-) <-> L-homoserine zwitterion + succinyl-CoA | intracellular | 2.3.1.46 | MetaCyc_GJCI_866_MONOMER | -
MNXR63433_i | AH2 + neurosporene <-> all-trans-zeta-carotene + an oxidized electron acceptor | intracellular | 1.3.99.- | MetaCyc_GJCI_1360_MONOMER | -
MNXR61465_i | reduced ferredoxin + biliverdin(2-) <-> 15,16-dihydrobiliverdin | intracellular | 1.3.7.2 | MetaCyc_GJCI_1934_MONOMER | -
MNXR57101_i | H(+) + AMP + Thiamine diphosphate <-> ATP + thiamine(1+) | intracellular | 2.7.6.2 | - | -
MNXR5047_i | H2O + thiamine(1+) monophosphate(2-) <-> thiamine(1+) + phosphate | intracellular | 3.1.3.2 | MetaCyc_GJCI_1511_MONOMER | -
MNXR63158_i | glutathione + 4-hydroxynon-2-enal <-> 4-hydroxy-2-nonenal-glutathione conjugate | intracellular | 2.5.1.18 | MetaCyc_GJCI_347_MONOMER or MetaCyc_GJCI_873_MONOMER or MetaCyc_GJCI_1839_MONOMER | -
MNXR61974_i | H(+) + 2,4-dinitrophenyl-S-glutathione + Cl(-) <-> 1-chloro-2,4-dinitrobenzene + glutathione | intracellular | 2.5.1.18 | MetaCyc_GJCI_347_MONOMER or MetaCyc_GJCI_873_MONOMER or MetaCyc_GJCI_1839_MONOMER | -
MNXR20437_i | glutathione + RX <-> HX + a glutathione-toxin conjugate | intracellular | 2.5.1.18 | MetaCyc_GJCI_347_MONOMER or MetaCyc_GJCI_873_MONOMER or MetaCyc_GJCI_1839_MONOMER | -
S-(2-Hydroxyacyl)glutathione hydrolase | H2O + S-(2-hydroxyacyl)glutathione <-> glutathione + 2-hydroxy carboxylate | intracellular | 3.1.2.6 | MetaCyc_GJCI_890_MONOMER | -
MNXR23659_i | hypoglycin A + glutathione <-> hypoglycin B + L-cysteinylglycine | intracellular | 2.3.2.2 | MetaCyc_GJCI_808_MONOMER | -
citrate hydroxymutase | isocitrate(3-) <-> citrate | intracellular | 4.2.1.3 | Syncc9902_2296 | -
3-isopropylmalate dehydratase | (2S)-2-isopropylmalate(2-) <-> (2R,3S)-3-isopropylmalate(2-) | intracellular | 4.2.1.33 | Syncc9902_2088 or Syncc9902_2087 or MetaCyc_GJCI_2122_MONOMER or MetaCyc_GJCI_2123_MONOMER | -
MNXR61838_i | ATP + double-stranded DNA <-> a negatively supercoiled DNA + ADP + phosphate | intracellular | 5.99.1.3 | MetaCyc_GJCI_5_MONOMER or MetaCyc_GJCI_734_MONOMER or MetaCyc_GJCI_135_MONOMER | -
MNXR20040_i | a negatively supercoiled DNA <-> a relaxed DNA | intracellular | 5.99.1.2 | MetaCyc_GJCI_5_MONOMER or MetaCyc_GJCI_1783_MONOMER | -
MNXR37688_i | ADP + phosphate + 4-(2'-carboxyphenyl)-4-oxobutyryl-CoA <-> CoA + 2-succinatobenzoate + ATP | intracellular | 6.2.1.26 | MetaCyc_GJCI_2153_MONOMER | -
MNXR62348_i | a peptidoglycan dimer (meso-diaminopimelate containing) + 2 H2O <-> a peptidoglycan with D,D cross-links (meso-diaminopimelate containing) + 2 D-alanine zwitterion + Undecaprenyl diphosphate | intracellular | 3.4.16.4 | MetaCyc_GJCI_1670_MONOMER | -
D-Ala-D-Ala dipeptidase | H2O + D-alanyl-D-alanine <-> 2 D-alanine zwitterion | intracellular | 3.4.13.22, 3.4.17.14 | MetaCyc_GJCI_1256_MONOMER | -
MNXR21182_i | 4 H2O + 2 a peptidoglycan dimer (mycobacteria) <-> H(+) + a peptidoglycan with D,D cross-links (mycobacteria) + 4 D-alanine zwitterion + ω, mono-trans,octa-cis-decaprenyl diphosphate | intracellular | - | MetaCyc_GJCI_1272_MONOMER | -
MNXR21372_i | H(+) + ω, mono-trans,octa-cis-decaprenyl diphosphate + a peptidoglycan dimer (mycobacteria) <-> 2 N-acetylglucosamine--N-acetylmuramyl-(pentapeptide) pyrophosphoryl-decaprenol | intracellular | 2.4.1.- | MetaCyc_GJCI_1272_MONOMER | -
MNXR62270_i | H(+) + N-acetylglucosamine--N-acetylmuramyl-(pentapeptide) pyrophosphoryl-decaprenol + UDP <-> N-acetylmuramoyl-pentapeptide-diphospho-decaprenol + UDP-N-acetyl-alpha-D-glucosamine(2-) | intracellular | 2.4.1.227 | MetaCyc_GJCI_2182_MONOMER | -
MNXR62269_i | UDP-N-acetylmuramoyl-L-alanyl-D-glutamyl-6-carboxy-L-lysyl-D-alanyl-D-alanine + trans,octacis-decaprenyl phosphate <-> N-acetylmuramoyl-pentapeptide-diphospho-decaprenol + UMP(2-) | intracellular | 2.7.8.- | MetaCyc_GJCI_2347_MONOMER | -
MNXR37391_i | ditrans,octacis-undecaprenyl phosphate + UDP-N-acetylmuramoyl-L-alanyl-γ-D-glutamyl-L-lysyl-D-alanine <-> N-acetylmuramoyl-L-alanyl-γ-D-glutamyl-L-lysyl- D-alanyl-diphosphoundecaprenol + UMP(2-) | intracellular | 2.7.8.13 | MetaCyc_GJCI_2347_MONOMER | -
MNXR62354_i | H(+) + N-acetylmuramoyl-L-alanyl-D-glutamyl-L-lysyl-D-alanine-diphosphoundecaprenyl-N-acetylglucosamine + UDP <-> N-acetylmuramoyl-L-alanyl-γ-D-glutamyl-L-lysyl- D-alanyl-diphosphoundecaprenol + UDP-N-acetyl-alpha-D-glucosamine(2-) | intracellular | 2.4.1.227 | MetaCyc_GJCI_2182_MONOMER | -
MNXR36198_i | UDP-N-acetylmuramoyl-L-alanyl-gamma-D-glutamyl-L-lysyl-D-alanyl-D-alanine(3-) + ditrans,octacis-undecaprenyl phosphate <-> undecaprenyldiphosphonato-N-acetylmuramoyl-L-alanyl-D-gamma-glutamyl-L-lysyl-D-alanyl-D-alanine + UMP(2-) | intracellular | 2.7.8.13 | MetaCyc_GJCI_2347_MONOMER | -
MNXR61617_i | UMP(2-) + α-D-galactosyl-diphosphoundecaprenol <-> ditrans,octacis-undecaprenyl phosphate + UDP-alpha-D-galactose | intracellular | 2.7.8.6 | MetaCyc_GJCI_1567_MONOMER | -
MNXR21181_i | 4 H2O + 2 a peptidoglycan dimer (mycobacteria) <-> H(+) + a peptidoglycan with L,D cross-links (mycobacteria) + 4 D-alanine zwitterion + ω, mono-trans,octa-cis-decaprenyl diphosphate | intracellular | - | - | -
MNXR61525_i | undecaprenyldiphosphonato-N-acetyl-(N-acetylglucosaminyl)muramoyl-L-alanyl-gamma-D-glutamyl-L-lysyl-D-alanyl-D-alanine + peptidoglycan <-> peptidoglycan + Undecaprenyl diphosphate | intracellular | 2.4.1.129 | MetaCyc_GJCI_48_MONOMER or MetaCyc_GJCI_1272_MONOMER or MetaCyc_GJCI_1670_MONOMER | -
MNXR61699_i | H2O + peptidoglycan <-> N-acetyl-D-glucosamine + a peptidoglycan with cleaved N-acetyl-glucosamine | intracellular | 3.2.1.17 | MetaCyc_GJCI_949_MONOMER or MetaCyc_GJCI_1057_MONOMER | -
MNXR62355_i | H(+) + a peptidoglycan dimer (tetrapeptide) + Undecaprenyl diphosphate <-> 2 N-acetylmuramoyl-L-alanyl-D-isoglutaminyl-N-(β-D-asparaginyl)-L-lysyl-D-alanine-diphosphoundecaprenyl-N-acetylglucosamine | intracellular | 2.4.1.129 | MetaCyc_GJCI_48_MONOMER or MetaCyc_GJCI_1272_MONOMER or MetaCyc_GJCI_1670_MONOMER | -
MNXR62347_i | H(+) + a peptidoglycan dimer (S. aureus) + Undecaprenyl diphosphate <-> 2 undecaprenyldiphospho-N-acetyl-(N-acetylglucosaminyl)muramoyl-L-alanyl-D-isoglutaminyl-(glycyl)5-L-lysyl-D-alanyl-D-alanine | intracellular | 2.4.1.129 | MetaCyc_GJCI_48_MONOMER or MetaCyc_GJCI_1272_MONOMER or MetaCyc_GJCI_1670_MONOMER | -
MNXR63920_i | H(+) + a peptidoglycan dimer (meso-diaminopimelate containing) + Undecaprenyl diphosphate <-> 2 N-acetylmuramoyl-L-alanyl-D-glutamyl-meso-2,6-diaminopimelyl-D-alanyl-D-alanine-diphosphoundecaprenyl-N-acetylglucosamine | intracellular | 2.4.1.129 | MetaCyc_GJCI_48_MONOMER or MetaCyc_GJCI_1272_MONOMER or MetaCyc_GJCI_1670_MONOMER | -
MNXR62357_i | H(+) + a peptidoglycan dimer (E. faeciums) + Undecaprenyl diphosphate <-> 2 N-acetylmuramoyl-L-alanyl-D-isoglutaminyl-N-(β-D-asparaginyl)-L-lysyl-D-alanyl-D-alanine-diphosphoundecaprenyl-N-acetylglucosamine | intracellular | 2.4.1.129 | MetaCyc_GJCI_48_MONOMER or MetaCyc_GJCI_1272_MONOMER or MetaCyc_GJCI_1670_MONOMER | -
MNXR61854_i | pyruvate + N-acetyl-alpha-D-mannosamine <-> N-acetylneuraminate | intracellular | 4.1.3.3 | MetaCyc_GJCI_66_MONOMER | -
MNXR49336_i | peptidylproline (ω = 180) <-> peptidylproline (ω = 0) | intracellular | 5.2.1.8 | MetaCyc_GJCI_28_MONOMER or MetaCyc_GJCI_680_MONOMER or MetaCyc_GJCI_1108_MONOMER or MetaCyc_GJCI_1536_MONOMER | -
MNXR20621_i | 2 H2O + 2 a phenoxyl radical of a phenolic donor <-> a phenolic donor + hydrogen peroxide | intracellular | 1.11.1.7 | MetaCyc_GJCI_1162_MONOMER | -
RXN-14063 | adenosylcobinamide + GTP <-> adenosylcobinamide phosphate(1-) + GDP(2-) + H(+) | intracellular | - | MetaCyc_GJCI_1157_MONOMER | -
MNXR63988_i | H2O + dGDP + an oxidized NrdH glutaredoxin-like protein <-> GDP(2-) + a reduced NrdH glutaredoxin-like protein | intracellular | 1.17.4.- | - | -
MNXR63987_i | H2O + dADP + an oxidized NrdH glutaredoxin-like protein <-> ADP + a reduced NrdH glutaredoxin-like protein | intracellular | 1.17.4.- | - | -
MNXR62119_i | CDP + an oxidized NrdH glutaredoxin-like protein <-> H2O + dCDP + a reduced NrdH glutaredoxin-like protein | intracellular | 1.17.4.- | - | -
MNXR63986_i | UDP + a reduced NrdH glutaredoxin-like protein <-> H2O + dUDP + an oxidized NrdH glutaredoxin-like protein | intracellular | 1.17.4.- | - | -
MNXR55552_i | H(+) + guanosine 3',5'-bis(diphosphate) + AMP <-> ATP + GDP(2-) | intracellular | 2.7.6.5 | MetaCyc_GJCI_2174_MONOMER | -
ATP:1,6-anhydro-N-acetylmuramate 6-phosphotransferase | H2O + 1,6-anhydro-N-acetyl-beta-muramate + ATP <-> H(+) + N-acetyl-beta-muramate 6-phosphate + ADP | intracellular | 2.7.1.170 | MetaCyc_GJCI_386_MONOMER | -
MNXR61653_i | H2O + a tRNA precursor <-> mature tRNA + a single-stranded oligoribonucleotide | intracellular | 3.1.26.11 | MetaCyc_GJCI_540_MONOMER | -
MNXR63104_i | H2O + neolinustatin <-> beta-D-glucose + lotaustralin | intracellular | 3.2.1.21 | MetaCyc_GJCI_344_MONOMER | -
MNXR19791_i | beta-D-glucose + a 1,4-β-D-glucan <-> a 1,4-β-D-glucan | intracellular | 3.2.1.74 | MetaCyc_GJCI_344_MONOMER | -
MNXR23025_i | H2O + cis-beta-D-glucosyl-2-hydroxycinnamate <-> beta-D-glucose + cis-2-coumarate | intracellular | 3.2.1.21 | MetaCyc_GJCI_344_MONOMER | -
cellobiose glucohydrolase | 2 beta-D-glucose <-> beta-cellobiose + H2O | intracellular | 3.2.1.108, 3.2.1.21, 3.2.1.74 | MetaCyc_GJCI_344_MONOMER | -
MNXR63102_i | H2O + (R)-4-hydroxymandelonitrile beta-D-glucoside <-> beta-D-glucose + hydrogen cyanide + 4-hydroxybenzaldehyde | intracellular | 3.2.1.21 | MetaCyc_GJCI_344_MONOMER | -
MNXR63103_i | H2O + linustatin <-> beta-D-glucose + linamarin | intracellular | 3.2.1.21 | MetaCyc_GJCI_344_MONOMER | -
MNXR49061_i | beta-D-glucose + a non glucosylated glucose acceptor <-> beta-D-glucoside + H2O | intracellular | 3.2.1.21 | MetaCyc_GJCI_344_MONOMER | -
MNXR20567_i | H(+) + N-acetyl-D-glucosamine 6-phosphate + ADP <-> N-acetyl-beta-D-glucosamine + ATP | intracellular | 2.7.1.59 | - | -
MNXR19906_i | cleaved repressor LexA <-> repressor LexA | intracellular | 3.4.21.88 | MetaCyc_GJCI_1493_MONOMER | -
MNXR63859_i | double-stranded DNA <-> a 5'-phosphooligonucleotide | intracellular | 3.1.11.5 | MetaCyc_GJCI_752_MONOMER or MetaCyc_GJCI_1424_MONOMER or MetaCyc_GJCI_1425_MONOMER or MetaCyc_GJCI_1423_MONOMER | -
MNXR62226_i | glycolaldehyde + 2-amino-6-(hydroxymethyl)-7,8-dihydropteridin-4-ol <-> 7,8-dihydromonapterin | intracellular | 4.1.2.25 | MetaCyc_GJCI_940_MONOMER | -
Formyl-L-methionyl peptide amidohydrolase | H2O + formyl-L-methionyl peptide <-> H(+) + formate + methionyl peptide | intracellular | 3.5.1.88 | MetaCyc_GJCI_417_MONOMER | -
glycinamide ribonucleotide transformylase | H(+) + N(2)-formyl-N(1)-(5-phospho-D-ribosyl)glycinamide(2-) + ADP + phosphate <-> ATP + formate + N(1)-(5-phospho-D-ribosyl)glycinamide(1-) | intracellular | 2.1.2.- | MetaCyc_GJCI_2350_MONOMER | -
GTP 7,8-8,9-dihydrolase | H2O + GTP <-> H(+) + formate + 7,8-dihydroneopterin 3'-triphosphate(4-) | intracellular | 3.5.4.16 | MetaCyc_GJCI_1647_MONOMER | -
MNXR20037_i | a cis-Δ3-decenoyl-[acp] <-> a trans-Δ2-decenoyl-[acp] | intracellular | 5.3.3.14 | - | -
MNXR57105_i | H(+) + alpha-D-hexose 1-phosphate(2-) + ribonucleoside diphosphate <-> a nucleotide diphosphate-aldose + phosphate | intracellular | 2.7.7.37 | MetaCyc_GJCI_291_MONOMER | -
MNXR63330_i | H(+) + UDP + beta-L-arabinose 1-phosphate(2-) <-> UDP-L-arabinose(2-) + phosphate | intracellular | 2.7.7.37 | MetaCyc_GJCI_291_MONOMER | -
MNXR24228_i | GlcNAc-1,6-anhMurNAc-L-Ala-γ-D-Glu-DAP-D-Ala + H2O <-> N-acetyl-β-D-glucosamine(anhydrous)-N-acetylmuramate + L-alanyl-gamma-D-glutamyl-meso-diaminopimelate-D-alanine | intracellular | 3.5.1.28 | MetaCyc_GJCI_1114_MONOMER or MetaCyc_GJCI_1336_MONOMER | -
MNXR11325_i | H(+) + GMP(3-) + adenosylcobalamin 5'-phosphate <-> adenosylcobinamide-GDP + alpha-ribazole 5'-phosphate(2-) | intracellular | 2.7.8.26 | MetaCyc_GJCI_270_MONOMER | -
ATP:phosphorylase-b phosphotransferase | 2 ATP + a phosphorylase b <-> a phosphorylase a + 2 ADP | intracellular | 2.7.11.19 | MetaCyc_GJCI_266_MONOMER | -
MNXR6175_i | H2O + uridine <-> uracil + aldehydo-D-ribose | intracellular | 3.2.2.3 | - | -
MNXR5507_i | H2O + cytidine <-> aldehydo-D-ribose + cytosine | intracellular | 3.2.2.- | - | -
MNXR24255_i | beta-D-ribose <-> aldehydo-D-ribose | intracellular | - | - | -
MNXR20082_i | H2O + adenosine <-> adenine + aldehydo-D-ribose | intracellular | 3.2.2.7 | - | -
MNXR24096_i | H(+) + 3-isopropenyl-6-oxoheptanoate <-> 7-hydroxy-4-isopropenyl-7-methyloxepan-2-one | intracellular | 1.14.13.105 | - | -
MNXR63184_i | 2-acylglycerol <-> a monoacylglycerol | intracellular | - | - | -
MNXR61702_i | A + alpha-D-mannose <-> H2O + alpha-D-mannoside | intracellular | 3.2.1.24 | MetaCyc_GJCI_2118_MONOMER | -
MNXR63002_i | 2-Hydroxy-2,4-pentadienoate <-> (3Z)-2-oxopent-3-enoate | intracellular | - | - | -
2-O-(6-phospho-alpha-D-mannosyl)-D-glycerate 6-phosphomannohydrolase | H2O + 2-O-(6-phospho-alpha-D-mannosyl)-D-glycerate <-> D-glycerate + D-mannopyranose 6-phosphate(2-) | intracellular | 3.2.1.170 | MetaCyc_GJCI_2118_MONOMER | -
MNXR61623_i | acetoacetate + butanoyl-CoA <-> butyrate + acetoacetyl-CoA | intracellular | 2.8.3.9 | - | -
MNXR2316_i | (6R)-5,10-methenyltetrahydrofolate + ADP + phosphate <-> (6S)-5-formyltetrahydrofolate(2-) + ATP | intracellular | 6.3.3.2 | - | -
MNXR24194_i | a DNA segment <-> a DNA segment in reverse orientation | intracellular | 5.99.1.- | MetaCyc_GJCI_1979_MONOMER | -
MNXR62606_i | H2O + Asn-tRNA(Asn) <-> 2 H(+) + L-asparagine zwitterion + tRNA(Asn) | intracellular | 3.1.1.29 | MetaCyc_GJCI_2114_MONOMER | -
MNXR61873_i | H2O + N-substituted aminoacyl-tRNA <-> an N-substituted amino acid + polynucleotide | intracellular | 3.1.1.29 | MetaCyc_GJCI_2114_MONOMER | -
MNXR63853_i | polynucleotide <-> tRNA containing 5,6-dihydrouridine | intracellular | - | MetaCyc_GJCI_15_MONOMER | -
MNXR24324_i | AMP + RNase II substrate with no poly-A tail <-> RNase II poly-A substrate mRNA | intracellular | 3.1.13.1 | MetaCyc_GJCI_1149_MONOMER | -
MNXR63871_i | ADP + single-stranded DNA + phosphate <-> a supercoiled duplex DNA + ATP | intracellular | - | MetaCyc_GJCI_210_MONOMER or MetaCyc_GJCI_1257_MONOMER or MetaCyc_GJCI_1861_MONOMER | -
MNXR48354_i | a tRNA pseudouridine38-40 <-> a tRNA uridine38-40 | intracellular | 5.4.99.12 | MetaCyc_GJCI_2011_MONOMER | -
MNXR37344_i | H2O + myo-inositol monophosphate <-> myo-inositol + phosphate | intracellular | 3.1.3.25 | MetaCyc_GJCI_1096_MONOMER | -
MNXR58022_i | H2O + 1D-myo-inositol 6-phosphate(2-) <-> myo-inositol + phosphate | intracellular | 3.1.3.25 | - | -
MNXR62244_i | myo-inositol + phosphate <-> 1D-myo-inositol (5)-monophosphate + H2O | intracellular | 3.1.3.25 | - | -
MNXR63326_i | H2O + 1D-myo-inositol (2) monophosphate <-> myo-inositol + phosphate | intracellular | - | - | -
MNXR64101_i | 5,6,7,8-tetrahydrobiopterin + UDP-D-glucose(2-) <-> H(+) + UDP + tetrahydrobiopterin-glucoside | intracellular | - | MetaCyc_GJCI_1797_MONOMER | -
MNXR19579_i | H(+) + a protein N-phospho-L-histidine + ADP <-> ATP + a [protein]-L-histidine | intracellular | 2.7.13.3 | MetaCyc_GJCI_271_MONOMER or MetaCyc_GJCI_1787_MONOMER | -
MNXR20666_i | H2O + a protein-L-tyrosine phosphate <-> a [protein]-L-tyrosine + phosphate | intracellular | 3.1.3.48 | MetaCyc_GJCI_1941_MONOMER | -
MNXR24139_i | an AP(apurinic or apyrimidinic) site created by glycosylic bond cleavage <-> a damaged DNA (purine or pyrimidine) | intracellular | 3.2.2.23 | MetaCyc_GJCI_1864_MONOMER | -
RXN-14006 | S-methyl-5-thio-D-ribulose 1-phosphate(2-) <-> 1-methylthio-xylulose 5-phosphate: C6H11O7PS | intracellular | - | - | -
MNXR36979_i | N-acyl-D-glucosamine 6-phosphate <-> an N-acyl-D-mannosamine 6-phosphate | intracellular | 5.1.3.9 | MetaCyc_GJCI_1766_MONOMER | -
2-(beta-D-glucosyl)-sn-glycerol-3-phosphate phosphohydrolase | H2O + 2-O-(beta-D-glucosyl)-sn-glycerol 3-phosphate(2-) <-> 2-O-(beta-D-glucosyl)-sn-glycerol + phosphate | intracellular | 3.1.3.69 | MetaCyc_GJCI_876_MONOMER | -
MNXR9190_i | a tRNA pseudouridine55 <-> a tRNA uridine55 | intracellular | 5.4.99.25 | MetaCyc_GJCI_746_MONOMER | -
beta-Lactamhydrolase | beta-lactam + H2O <-> a substituted β-amino acid | intracellular | 3.5.2.6 | MetaCyc_GJCI_725_MONOMER | -
RXN-13908 | 10-formyltetrahydrofolate-4a-carbinolamine: C20H21N7O8 <-> q-10-formyldihydrofolate: C20H19N7O7 + H2O | intracellular | - | MetaCyc_GJCI_1370_MONOMER or MetaCyc_GJCI_1705_MONOMER | -
MNXR61929_i | cyclobutadipyrimidine <-> DNA-Adjacent-Pyrimidines | intracellular | 4.1.99.3 | MetaCyc_GJCI_248_MONOMER or MetaCyc_GJCI_1128_MONOMER or MetaCyc_GJCI_242_MONOMER or MetaCyc_GJCI_1667_MONOMER | -
MNXR37417_i | H(+) + ADP + beta-D-fructofuranose 6-phosphate(2-) <-> keto-D-fructose + ATP | intracellular | 2.7.1.4 | MetaCyc_GJCI_146_MONOMER | -
MNXR62102_i | ATP + cob(I)yrinate a,c-diamide <-> adenosylcob(III)yrinate a,c-diamide + triphosphate(4-) | intracellular | 2.5.1.17 | MetaCyc_GJCI_2108_MONOMER or MetaCyc_GJCI_1662_MONOMER | -
MNXR19964_i | N(6)-acetyl-L-lysine zwitterion + a deacetylated histone <-> an acetylated histone | intracellular | 3.5.1.98 | MetaCyc_GJCI_1475_MONOMER | -
D-arabinose-5-phosphate aldose-ketose-isomerase | D-arabinose 5-phosphate <-> D-ribulose 5-phosphate(2-) | intracellular | 5.3.1.13 | MetaCyc_GJCI_214_MONOMER | -
MNXR20957_i | H2O + myxol-2' fucoside <-> myxol + L-fucose | intracellular | - | MetaCyc_GJCI_1003_MONOMER | -
MNXR20956_i | H2O + plectaniaxanthin <-> 2 H(+) + myxol | intracellular | - | MetaCyc_GJCI_2092_MONOMER | -
MNXR20955_i | H2O + 1'-hydroxy-γ-carotene <-> 2 H(+) + plectaniaxanthin | intracellular | - | - | -
MNXR9339_i | H2O + adenosylcobalamin 5'-phosphate <-> adenosylcobalamin + phosphate | intracellular | 3.1.3.73 | MetaCyc_GJCI_1673_MONOMER | -
MNXR19655_i | DNA combined with exogenous DNA to form a recombinational junction <-> resolution of recombinational junction formation of two intact strands | intracellular | 3.1.22.4 | MetaCyc_GJCI_722_MONOMER or MetaCyc_GJCI_795_MONOMER or MetaCyc_GJCI_164_MONOMER | -
MNXR63873_i | single-stranded DNA <-> a short RNA Segment | intracellular | 2.7.7.- | MetaCyc_GJCI_1308_MONOMER | -
BIOMASS_REACTION | glycine + L-tyrosine zwitterion + L-aspartate(1-) + L-lysinium(1+) + L-threonine zwitterion + L-isoleucine zwitterion + L-leucine zwitterion + L-valine zwitterion + L-argininium(1+) + L-asparagine zwitterion + glutamate(1-) + L-glutamine zwitterion + L-proline + L-histidine zwitterion + L-alanine zwitterion + L-serine + L-cysteine zwitterion + L-methionine zwitterion + L-phenylalanine + L-tryptophan zwitterion + AMP + GMP(3-) + CMP + UMP(2-) + dAMP + dGMP(2-) + dCMP(2-) + dTMP + glycogen + ATP -> ADP + phosphate + biomass | biomass | - | - | -
Phosphoprotein phosphohydrolase | H2O + a phosphoprotein <-> protein polypeptide chain + phosphate | intracellular | 3.1.3.16 | MetaCyc_GJCI_395_MONOMER | -
ATP:protein phosphotransferase | ATP + protein polypeptide chain <-> a phosphoprotein + ADP | intracellular | 2.7.1.13, 2.7.11.1, 2.7.11.10, 2.7.11.11, 2.7.11.12, 2.7.11.13, 2.7.11.17, 2.7.11.21, 2.7.11.22, 2.7.11.24, 2.7.11.25, 2.7.11.30, 2.7.11.8, 2.7.11.9, 2.7.12.1, 2.7.12.2 | MetaCyc_GJCI_162_MONOMER or MetaCyc_GJCI_1283_MONOMER or MetaCyc_GJCI_2355_MONOMER | -
MNXR20651_i | ATP + long chain polyphosphate <-> long chain polyphosphate + ADP | intracellular | 2.7.4.1 | MetaCyc_GJCI_2328_MONOMER | -
MNXR20759_i | H(+) + 5-(methylsulfanyl)-2,3-dioxopentyl phosphate(2-) <-> 5-(methylsulfanyl)-2,3-dioxopentyl phosphate(2-) | intracellular | 5.3.2.5 | MetaCyc_GJCI_1867_MONOMER | -